AGORA2 Streptococcus agalactiae GB00901: Glutamate metabolism
Organism: Streptococcus agalactiae GB00901
6 reactions and 6 genes.

1. glutamate racemase, EC 5.1.1.3
   D-Glutamate <=> L-glutamate  (cytosol)
   Genes: 1154944.3.1193.peg
   MetaNetX MNXR31606

2. L-Alanine Transaminase, EC 2.6.1.2
   2-Oxoglutarate + L-alanine <=> L-glutamate + Pyruvate  (cytosol)
   Genes: 1154944.3.151.peg
   Rhea 19456; KEGG R00258; MetaNetX MNXR95698

3. ATP:L-glutamate 1-phosphotransferase
   ATP + L-glutamate + proton <=> ADP + L-Glutamyl 1-phosphate  (cytosol)
   Genes: SAG0353_RS120920 or QOR44_RS08600

4. Glutamine Synthetase, EC 6.3.1.2
   ATP + L-glutamate + Ammonium => ADP + L-glutamine + proton + hydrogenphosphate  (cytosol)
   Genes: 1154944.3.249_18.peg
   Rhea 16172; KEGG R00253; MetaNetX MNXR100024

5. glutamate dehydrogenase (NADP), EC 1.4.1.4
   L-glutamate + Water + Nicotinamide adenine dinucleotide phosphate <=> 2-Oxoglutarate + proton + Nicotinamide adenine dinucleotide phosphate - reduced + Ammonium  (cytosol)
   Genes: 1154944.3.1443_8.peg
   MetaNetX MNXR82980

6. 1-pyrroline-5-carboxylate dehydrogenase, EC 1.5.1.12
   1-Pyrroline-5-carboxylate + 2 Water + Nicotinamide adenine dinucleotide => L-glutamate + proton + Nicotinamide adenine dinucleotide - reduced  (cytosol)
   MetaNetX MNXR69619

Genes: 1154944.3.151.peg, SAG0353_RS120920, QOR44_RS08600, 1154944.3.249_18.peg, 1154944.3.1443_8.peg, 1154944.3.1193.peg